FNEB6-bin-1 (celawson87/reverseEcology): Galactose metabolism
Organism: an organism or community that the file does not name
9 reactions and 7 genes.
The model file names no subsystems; reactions are grouped by the subsystem or pathway that their identifiers have in BiGG, VMH, KEGG or MetaCyc, so a group may be only a fragment of its pathway.

1. ATP:D-tagatose-6-phosphate 1-phosphotransferase, EC 2.7.1.11, 2.7.1.144, 2.7.1.56
   ATP + D-Tagatose 6-phosphate <=> ADP + H+ + D-Tagatose 1,6-biphosphate  (cytosol)
   Genes: FNEB6-bin-1_CDS_2665 or FNEB6-bin-1_CDS_2229

2. D tagatose 1 6 bisphosphate D glyceraldehyde 3 phosphate lyase glycerone phosphate forming, EC 4.1.2.40
   D-Tagatose 1,6-biphosphate <=> Glycerone-phosphate + Glyceraldehyde3-phosphate  (cytosol)
   Genes: FNEB6-bin-1_CDS_2059

3. UDPglucose 4-epimerase, EC 5.1.3.2
   UDP-glucose <=> UDP-galactose  (cytosol)
   Genes: FNEB6-bin-1_CDS_1571 or FNEB6-bin-1_CDS_2777

4. UTP alpha D galactose 1 phosphate uridylyltransferase, EC 2.7.7.10
   UTP + D-Galactose 1-phosphate <=> PPi + UDP-galactose  (cytosol)
   Genes: FNEB6-bin-1_CDS_1960

5. a-galactosidase (stachyose), EC 3.2.1.22
   H2O + Stachyose => Galactose + Melitose  (cytosol)
   Genes: FNEB6-bin-1_CDS_2227

6. melibiose_galactohydrolase, EC 3.2.1.22
   H2O + Melibiose <=> D-Glucose + Galactose  (cytosol)
   Genes: FNEB6-bin-1_CDS_2227

7. ATP:D-galactose 1-phosphotransferase, EC 2.7.1.6
   ATP + Galactose <=> ADP + H+ + D-Galactose 1-phosphate  (cytosol)
   Genes: FNEB6-bin-1_CDS_2229

8. Raffinose galactohydrolase, EC 3.2.1.22
   H2O + Melitose => Sucrose + Galactose  (cytosol)
   Genes: FNEB6-bin-1_CDS_2227

9. rxn03838, EC 3.2.1.22
   H2O + Manninotriose => Galactose + Melibiose  (cytosol)
   Genes: FNEB6-bin-1_CDS_2227